One subsystem of AGORA2 Streptococcus pneumoniae GA47502, a genome-scale metabolic model of Streptococcus pneumoniae GA47502, version 2.01: 11 reactions and 9 genes.

reaction | equation | compartment | EC | gene rule | PMID
aspartate kinase, irreversible | L-aspartate + ATP → 4-Phospho-L-aspartate + ADP | cytosol | - | 760839.3.427.peg | -
aspartate-semialdehyde dehydrogenase | L-Aspartate 4-semialdehyde + NADP+ + phosphate ⇌ 4-Phospho-L-aspartate + H+ + NADPH | cytosol | 1.2.1.11 | 760839.3.1019_2.peg | -
homoserine dehydrogenase (NADH) | L-homoserine + NAD+ ⇌ L-Aspartate 4-semialdehyde + H+ + NADH | cytosol | 1.1.1.3 | 760839.3.1442.peg | -
homoserine dehydrogenase (NADPH) | L-homoserine + NADP+ ⇌ L-Aspartate 4-semialdehyde + H+ + NADPH | cytosol | 1.1.1.3 | 760839.3.1442.peg | -
homoserine kinase | ATP + L-homoserine → ADP + H+ + O-phosphonato-L-homoserine(2-) | cytosol | 2.7.1.39 | 760839.3.1441_6.peg | -
Threonine Synthase | H2O + O-phosphonato-L-homoserine(2-) → phosphate + L-threonine | cytosol | 4.2.3.1 | 760839.3.2420.peg | -
L-Threonine Deaminase | L-threonine → 2-Oxobutanoate + Ammonium | cytosol | 4.3.1.19 | 760839.3.461_3.peg | -
3-Phospho-D-glycerateNAD+ 2-oxidoreductase | 3-Phospho-D-glycerate + NAD+ ⇌ 3-phosphonatooxypyruvate(3-) + H+ + NADH | cytosol | 1.1.1.95 | - | -
Phosphoserine Transaminase | 3-phosphonatooxypyruvate(3-) + L-glutamate → 2-Oxoglutarate + O-Phospho-L-serine | cytosol | 2.6.1.52 | - | -
Phosphoserine Phosphatase (L-Serine) | H2O + O-Phospho-L-serine → phosphate + L-serine | cytosol | 3.1.3.3 | 760839.3.1184_4.peg or 760839.3.1185_4.peg | -
Glycine Hydroxymethyltransferase, Reversible | L-serine + 5,6,7,8-Tetrahydrofolate ⇌ Glycine + H2O + 5,10-Methylenetetrahydrofolate | cytosol | 2.1.2.1 | 760839.3.1029.peg | -

Genes: 760839.3.1019_2.peg, 760839.3.427.peg, 760839.3.1029.peg, 760839.3.1442.peg, 760839.3.1441_6.peg, 760839.3.1184_4.peg, 760839.3.1185_4.peg, 760839.3.461_3.peg, 760839.3.2420.peg

Subsystem: Glycine, serine, alanine, and threonine metabolism